Steroid metabolism in Escherichia coli KTE220
Subsystem of AGORA2 Escherichia coli KTE220, a genome-scale metabolic model of Escherichia coli KTE220, version 2.01. It holds 3 reactions and 5 genes.

- 25(S)-trihydroxycoprostanoyl-CoA + NAD+ <-> 3a,7a-Dihydroxy-5b-24-oxocholestanoyl-CoA + H+ + NADH in the cytosol. 3alpha,7alpha,24-trihydroxy-5beta-cholestanoyl-CoA oxidoreductase (NAD), encoded by A17E_RS12465 or A17E_RS04575.
- 11-deoxycorticosterone <-> 20-Hydroxy-3-oxopregn-4-en-21-al in the cytosol. 11-Deoxycorticosterone ketol-isomerase, encoded by WP_000724179.1 or A17E_RS10550.
- 3beta-hydroxyandrost-5-en-17-one 3-sulfate(1-) + H2O -> 3beta-hydroxyandrost-5-en-17-one + H+ + sulfate in the cytosol. Steryl-Sulfatase (EC 3.1.6.2), encoded by A17E_RS05460.